Gut microbiome atlas model msp_0126: Amino sugar and nucleotide sugar metabolism
Organism: [Ruminococcus] torques (metagenomic species pangenome msp_0126)
25 reactions.
The model file names no subsystems; reactions are grouped by the subsystem or pathway that their identifiers have in BiGG, VMH, KEGG or MetaCyc, so a group may be only a fragment of its pathway.

1. Hexosaminidase, EC 3.2.1.52
   H2O + Chitobiose -> 2 N-Acetyl-D-glucosamine  (cytosol)

2. ATP:N-acetyl-D-glucosamine 6-phosphotransferase, EC 2.7.1.59
   ATP + N-Acetyl-D-glucosamine -> ADP + N-Acetyl-D-glucosamine 6-phosphate  (cytosol)

3. N-Acetyl-D-glucosamine-6-phosphate amidohydrolase, EC 3.5.1.25
   H2O + N-Acetyl-D-glucosamine 6-phosphate -> Acetate + D-Glucosamine phosphate  (cytosol)

4. D-Glucosamine-6-phosphate ketol-isomerase(deaminating), EC 3.5.99.6
   H2O + D-Glucosamine phosphate <-> NH3 + D-fructose-6-phosphate  (cytosol)

5. D-Glucosamine 1-phosphate 1,6-phosphomutase, EC 5.4.2.10, 5.4.2.2
   D-Glucosamine1-phosphate <-> D-Glucosamine phosphate  (cytosol)

6. N-Acyl-D-glucosamine 2-epimerase, EC 5.1.3.8
   N-Acetyl-D-glucosamine <-> N-Acetyl-D-mannosamine  (cytosol)

7. N-Acetylneuraminate pyruvate-lyase (pyruvate-phosphorylating), EC 2.5.1.56, 4.1.3.19
   H2O + Phosphoenolpyruvate + N-Acetyl-D-mannosamine -> Phosphate + H+ + Neu5Ac  (cytosol)

8. CTP:N-acylneuraminate cytidylyltransferase, EC 2.7.7.43
   CTP + Neu5Ac -> PPi + CMP-N-acetylneuraminate  (cytosol)

9. N-Acetylneuraminate pyruvate-lyase, EC 4.1.3.3
   Neu5Ac <-> Pyruvate + N-Acetyl-D-mannosamine  (cytosol)

10. ATP:D-glucosamine phosphotransferase, EC 2.7.1.1, 2.7.1.8
   ATP + GLUM -> ADP + D-Glucosamine phosphate  (cytosol)

11. CDPglucose 4,6-hydro-lyase, EC 4.2.1.45
   CDP-glucose -> H2O + CDP-4-dehydro-6-deoxy-D-glucose  (cytosol)

12. CTP:N-acylneuraminate cytidylyltransferase, EC 2.7.7.43
   CTP + NeuNGc -> PPi + CMP-NeuNGc  (cytosol)

13. N-Acetylneuraminate 9-phosphate pyruvate-lyase, EC 2.5.1.56, 2.5.1.57
   H2O + Phosphoenolpyruvate + N-Acetylmannosamine 6-phosphate -> Phosphate + H+ + N-Acetylneuraminate 9-phosphate  (cytosol)

14. Acetyl-CoA:D-glucosamine-1-phosphate N-acetyltransferase, EC 2.3.1.157, 2.3.1.4
   Acetyl-CoA + D-Glucosamine1-phosphate -> CoA + H+ + N-Acetyl-D-glucosamine1-phosphate  (cytosol)

15. UTP:N-acetyl-alpha-D-glucosamine-1-phosphate uridylyltransferase, EC 2.7.7.23
   UTP + N-Acetyl-D-glucosamine1-phosphate <-> PPi + UDP-N-acetylglucosamine  (cytosol)

16. UDP-N-acetyl-D-glucosamine 2-epimerase, EC 5.1.3.14
   UDP-N-acetylglucosamine <-> UDP-N-acetyl-D-mannosamine  (cytosol)

17. rxn01953, EC 3.1.4.-, 5.1.3.14
   H2O + UDP-N-acetyl-D-mannosamine -> UDP + N-Acetyl-D-mannosamine  (cytosol)

18. Phosphoenolpyruvate:UDP-N-acetyl-D-glucosamine, EC 2.5.1.7
   UDP-N-acetylglucosamine + Phosphoenolpyruvate <-> Phosphate + H+ + UDP-N-acetylglucosamine enolpyruvate  (cytosol)

19. UDP-N-acetylmuramate:NADP+ oxidoreductase, EC 1.1.1.158
   NADH + H+ + UDP-N-acetylglucosamine enolpyruvate -> NAD + UDP-MurNAc  (cytosol)

20. UDP-N-acetylmuramate:NADP+ oxidoreductase, EC 1.1.1.158
   NADPH + H+ + UDP-N-acetylglucosamine enolpyruvate -> NADP + UDP-MurNAc  (cytosol)

21. rxn04703, EC 1.1.1.-
   H2O + 2 NAD + UDP-N-acetyl-D-galactosamine -> 2 NADH + 3 H+ + UDP-N-acetyl-D-galactosaminuronic acid  (cytosol)

22. rxn07474, EC 2.6.1.-
   2-Oxoglutarate + UDP-L-Ara4N -> L-Glutamate + UDP-L-Ara4O  (cytosol)

23. rxn07476, EC 2.7.8.-
   Undecaprenylphosphate + UDP-L-Ara4FN <-> UDP + Undecaprenyl phosphate alpha-L-Ara4FN  (cytosol)

24. Protein-N(pai)-phosphohistidine:sugar N(pai)-phosphotransferase, EC 2.7.1.69
   N-Acetylmuramate + Protein N-pros-phosphohistidine <-> Protein histidine + MurNAc 6-phosphate  (cytosol)

25. N-acetylmuramate 6-phosphate hydrolase, EC 4.2.1.126
   H2O + MurNAc 6-phosphate -> D-Lactate + N-Acetyl-D-glucosamine 6-phosphate  (cytosol)